Cardiolipin Biosynthesis CL(16:0/18:2(9Z,11Z)/i-21:0/25:0) (SMP0206479)

Organism: Homo sapiens
Category: Metabolite Pathway / Metabolic

Description:
Cardiolipin (CL) is an important component of the inner mitochondrial membrane where it constitutes about 20% of the total lipid composition. It is essential for the optimal function of numerous enzymes that are involved in mitochondrial energy metabolism (Wikipedia). Cardiolipin biosynthesis occurs mainly in the mitochondria, but there also exists an alternative synthesis route for CDP-diacylglycerol that takes place in the endoplasmic reticulum. This second route may supplement this pathway. All membrane-localized enzymes are coloured dark green in the image. First, dihydroxyacetone phosphate (or glycerone phosphate) from glycolysis is used by the cytosolic enzyme glycerol-3-phosphate dehydrogenase [NAD(+)] to synthesize sn-glycerol 3-phosphate. Second, the mitochondrial outer membrane enzyme glycerol-3-phosphate acyltransferase esterifies an acyl-group to the sn-1 position of sn-glycerol 3-phosphate to form 1-acyl-sn-glycerol 3-phosphate (lysophosphatidic acid or LPA). Third, the enzyme 1-acyl-sn-glycerol-3-phosphate acyltransferase converts LPA into phosphatidic acid (PA or 1,2-diacyl-sn-glycerol 3-phosphate) by esterifying an acyl-group to the sn-2 position of the glycerol backbone. PA is then transferred to the inner mitochondrial membrane to continue cardiolipin synthesis. Fourth, magnesium-dependent phosphatidate cytidylyltransferase catalyzes the conversion of PA into CDP-diacylglycerol. Fifth, CDP-diacylglycerol--glycerol-3-phosphate 3-phosphatidyltransferase synthesizes phosphatidylglycerophosphate (PGP). Sixth, phosphatidylglycerophosphatase and protein-tyrosine phosphatase dephosphorylates PGP to form phosphatidylglycerol (PG). Last, cardiolipin synthase catalyzes the synthesis of cardiolipin by transferring a phosphatidyl group from a second CDP-diacylglycerol to PG. It requires a divalent metal cation cofactor.

References:
PMID 16678169, PMID 21173190, PMID 22409430, PMID 16460752, PMID 24549054, PMID 7772607, PMID 14702039, PMID 17974005